Metabolic pathways - Gasterosteus aculeatus (three-spined stickleback) (part 13 of 14)
KEGG pathway gat01100
Organism: Gasterosteus aculeatus (three-spined stickleback) (Eukaryotes > Animals > Fishes > other Teleostei)
The steps and any description are KEGG's general ones. This genome's genes are matched to them by orthology.

## Further reactions
4-Trimethylammoniobutanal <=> 4-Trimethylammoniobutanoate. 4-Trimethylammoniobutanal + NAD+ + H2O <=> 4-Trimethylammoniobutanoate + NADH + H+ (R03283, EC 1.2.1.3, 1.2.1.47). Catalysed by aldehyde dehydrogenase (NAD+): 120810182, aldh3a2b, 120825857, 120826102, aldh16a1; aldehyde dehydrogenase family 9 member A1: aldh9a1b, 120823514, 120823517; aldehyde dehydrogenase family 7 member A1: aldh7a1.
4-Trimethylammoniobutanoate <=> Carnitine. 4-Trimethylammoniobutanoate + 2-Oxoglutarate + Oxygen <=> Carnitine + Succinate + CO2 (R02397, EC 1.14.11.1). Catalysed by gamma-butyrobetaine dioxygenase: bbox1 (120835828).
Pseudouridine <=> Pseudouridine 5'-phosphate. ATP + Pseudouridine <=> ADP + Pseudouridine 5'-phosphate (R03315, EC 2.7.1.83). Catalysed by pseudouridylate synthase / pseudouridine kinase: zgc:136858.
D-myo-Inositol 1,3-bisphosphate <=> Inositol 1-phosphate. D-myo-Inositol 1,3-bisphosphate + H2O <=> Inositol 1-phosphate + Orthophosphate (R03330, EC 3.1.3.64). Catalysed by myotubularin: mtm1.
Protein lysine <=> Procollagen 5-hydroxy-L-lysine. Protein lysine + 2-Oxoglutarate + Oxygen <=> Procollagen 5-hydroxy-L-lysine + Succinate + CO2 (R03376, EC 1.14.11.4). Catalysed by procollagen-lysine,2-oxoglutarate 5-dioxygenase 1: plod1a (120829202); procollagen-lysine,2-oxoglutarate 5-dioxygenase 2: plod2 (120811875); lysyl hydroxylase/galactosyltransferase/glucosyltransferase: plod3 (120822297).
Procollagen 5-hydroxy-L-lysine <=> 5-(D-Galactosyloxy)-L-lysine-procollagen. UDP-alpha-D-galactose + Procollagen 5-hydroxy-L-lysine <=> UDP + 5-(D-Galactosyloxy)-L-lysine-procollagen (R03380, EC 2.4.1.50). Catalysed by collagen beta-1,O-galactosyltransferase: colgalt2 (120824030), 120825637, colgalt1a (120827177), cercam (120832245); lysyl hydroxylase/galactosyltransferase/glucosyltransferase: plod3.
L-Hydroxylysine <=> 5-Phosphooxy-L-lysine. GTP + L-Hydroxylysine <=> GDP + 5-Phosphooxy-L-lysine (R03378, EC 2.7.1.81). Catalysed by hydroxylysine kinase: 120824273, hykk.2 (120824274).
5-Phosphooxy-L-lysine <=> L-2-Aminoadipate 6-semialdehyde. 5-Phosphooxy-L-lysine + H2O <=> L-2-Aminoadipate 6-semialdehyde + Ammonia + Orthophosphate (R10270, EC 4.2.3.134). Catalysed by 5-phosphonooxy-L-lysine phospho-lyase: phykpl (120816883).
1-(1-Alkenyl)-sn-glycero-3-phosphoethanolamine <=> sn-Glycero-3-phosphoethanolamine. 1-(1-Alkenyl)-sn-glycero-3-phosphoethanolamine + H2O <=> Aldehyde + sn-Glycero-3-phosphoethanolamine (R03415, EC 3.3.2.2). Catalysed by alkenylglycerophosphocholine hydrolase: 120809643, 120812627, tmem86b (120827240).
N6,N6,N6-Trimethyl-L-lysine <=> (3S)-3-Hydroxy-N6,N6,N6-trimethyl-L-lysine. N6,N6,N6-Trimethyl-L-lysine + 2-Oxoglutarate + Oxygen <=> (3S)-3-Hydroxy-N6,N6,N6-trimethyl-L-lysine + Succinate + CO2 (R03451, EC 1.14.11.8). Catalysed by trimethyllysine dioxygenase: tmlhe (120822672).
1D-myo-Inositol 3,4,5,6-tetrakisphosphate <=> 1D-myo-Inositol 1,3,4,5,6-pentakisphosphate. ATP + 1D-myo-Inositol 3,4,5,6-tetrakisphosphate <=> ADP + 1D-myo-Inositol 1,3,4,5,6-pentakisphosphate (R03479, EC 2.7.1.134). Catalysed by inositol-1,3,4-trisphosphate 5/6-kinase / inositol-tetrakisphosphate 1-kinase: 120823661, itpk1b.
Phylloquinone <=> Vitamin K1 epoxide. Phylloquinone + Oxidized dithiothreitol + H2O <=> Vitamin K1 epoxide + Dithiothreitol (R03511, EC 1.17.4.4). Catalysed by vitamin-K-epoxide reductase (warfarin-sensitive): vkorc1 (120819142), vkorc1l1 (120821346).
Vitamin K1 epoxide <=> Phylloquinol. Gla protein + Vitamin K1 epoxide + H2O <=> Gla protein precursor + Phylloquinol + CO2 + Oxygen (R05144, EC 4.1.1.90). Catalysed by vitamin K-dependent gamma-carboxylase: ggcx (120832229).
2-Hydroxyglutarate <=> 2-Oxoglutarate. 2-Hydroxyglutarate + FAD <=> 2-Oxoglutarate + FADH2 (R03534, EC 1.1.99.2). Catalysed by 2-hydroxyglutarate dehydrogenase: l2hgdh (120832742).
Carbamate <=> Carbamoyl phosphate. ATP + Carbamate <=> ADP + Carbamoyl phosphate (R01395, EC 6.3.5.5). Catalysed by carbamoyl-phosphate synthase / aspartate carbamoyltransferase / dihydroorotase: cad.
L-Selenocysteine <=> L-Alanine + Hydrogen selenide. L-Selenocysteine + Reduced acceptor <=> Hydrogen selenide + L-Alanine + Acceptor (R03599, EC 4.4.1.16). Catalysed by selenocysteine lyase: scly (120824372).
Hydrogen selenide <=> Selenophosphoric acid. ATP + Hydrogen selenide + H2O <=> AMP + Selenophosphoric acid + Orthophosphate (R03595, EC 2.7.9.3). Catalysed by selenide, water dikinase: sephs1 (120808837), 120812570, sephs3 (120829230).
Selenophosphoric acid <=> L-Selenocysteinyl-tRNA(Sec). O-Phosphoseryl-tRNA(Sec) + Selenophosphoric acid + H2O <=> L-Selenocysteinyl-tRNA(Sec) + 2 Orthophosphate (R08224, EC 2.9.1.2). Catalysed by O-phospho-L-seryl-tRNASec:L-selenocysteinyl-tRNA synthase: sepsecs (120822038).
Linoleate <=> Phosphatidylcholine. Phosphatidylcholine + H2O <=> 1-Acyl-sn-glycero-3-phosphocholine + Linoleate (R07064, EC 3.1.1.4). Catalysed by secretory phospholipase A2: 120821017, 120821050, pla2g12a, 120825705, proca1, pla2g10, 120830332, pla2g1b, pla2g3, 120831982; phospholipase B1, membrane-associated: 120807779, plb1; cytosolic phospholipase A2: pla2g4ab, 120828307; calcium-independent phospholipase A2: pla2g6; HRAS-like suppressor 3: 120814521, rarres3l, 120818247, 120818248, plaat1l, 120833445.
Glutaminyl-tRNA <=> L-Glutamine. ATP + L-Glutamine + tRNA(Gln) <=> AMP + Diphosphate + Glutaminyl-tRNA (R03652, EC 6.1.1.18). Catalysed by glutaminyl-tRNA synthetase: qars1 (120829589).
L-Dopachrome <=> 5,6-Dihydroxyindole-2-carboxylate (R03673, EC 5.3.3.12). Catalysed by dopachrome tautomerase: dct (120834197).
5,6-Dihydroxyindole-2-carboxylate <=> 5,6-Indolequinone-2-carboxylic acid. 2 5,6-Dihydroxyindole-2-carboxylate + Oxygen <=> 2 5,6-Indolequinone-2-carboxylic acid + 2 H2O (R08965, EC 1.14.18.-). Catalysed by tyrosinase-related protein 1: 120821622, tyrp1b (120825238).
5,6-Dihydroxyindole <=> Indole-5,6-quinone. 2 5,6-Dihydroxyindole + Oxygen <=> 2 Indole-5,6-quinone + 2 H2O (R04884, EC 1.14.18.1). Catalysed by tyrosinase: 120822041, tyr.
2-Dehydro-3-deoxy-L-fuconate <=> L-Fuconate. L-Fuconate <=> 2-Dehydro-3-deoxy-L-fuconate + H2O (R03688, EC 4.2.1.68). Catalysed by L-fuconate dehydratase: enosf1 (120811566).
Aminoacetone <=> Methylglyoxal. Aminoacetone + H2O + Oxygen <=> Methylglyoxal + Ammonia + Hydrogen peroxide (R02529, EC 1.4.3.21, 1.4.3.4). Catalysed by monoamine oxidase: si:ch211-127i16.2, mao; primary-amine oxidase: aoc2.
Linoleoyl-CoA <=> gamma-Linolenoyl-CoA. Linoleoyl-CoA + 2 Ferrocytochrome b5 + Oxygen + 2 H+ <=> gamma-Linolenoyl-CoA + 2 Ferricytochrome b5 + 2 H2O (R03814, EC 1.14.19.3). Catalysed by acyl-CoA 6-desaturase (Delta-6 desaturase): fads2 (120809502), 120813621, 120829775.
Phylloquinone <=> Phylloquinol. Phylloquinone + NADH + H+ <=> Phylloquinol + NAD+ (R03816, EC 1.6.5.2). Catalysed by NAD(P)H dehydrogenase (quinone): nqo1, 120833492, 120833493, 120833496, 120833512, 120834432, 120834434, 120834435, 120834436, 120834537.
Tryparedoxin <=> Tryparedoxin disulfide. 2'-Deoxyribonucleoside diphosphate + Tryparedoxin disulfide + H2O <=> Ribonucleoside diphosphate + Tryparedoxin (R08363, EC 1.17.4.1). Catalysed by ribonucleoside-diphosphate reductase subunit M1: 120808701, 120822018; ribonucleoside-diphosphate reductase subunit M2: 120815243, 120815250, rrm2b.
Protein lysine <=> Protein N6-methyl-L-lysine. Protein lysine + S-Adenosyl-L-methionine <=> Protein N6-methyl-L-lysine + S-Adenosyl-L-homocysteine (R03875, EC 2.1.1.354, 2.1.1.355, 2.1.1.356, 2.1.1.357, 2.1.1.359, 2.1.1.360, 2.1.1.361, 2.1.1.364, 2.1.1.367, 2.1.1.370, 2.1.1.371, 2.1.1.60). Catalysed by [histone H3]-lysine9 N-methyltransferase (ecotropic virus integration site 1 protein): mecom (120823708); [histone H3]-lysine4 N-trimethyltransferase ASH1L: ash1l (120825936); [histone H3]-lysine4 N-trimethyltransferase MLL1: kmt2a (120809005); [histone H3]-lysine4 N-trimethyltransferase MLL2: kmt2d (120829072); [histone H3]-lysine4 N-trimethyltransferase MLL3: 120812052, kmt2cb (120815682); [histone H3]-lysine4 N-trimethyltransferase MLL5: kmt2e (120818322); [histone H3]-lysine9 N-trimethyltransferase SUV39H: 120829224; [histone H3]-lysine9 N-trimethyltransferase EHMT: ehmt2 (120826184), ehmt1a (120830284), ehmt1b (120831490); [histone H3]-lysine4 N-trimethyltransferase SETD1: setd1a (120827549), setd1ba (120832108); [histone H3]-lysine36 N-trimethyltransferase: setd2 (120810650); [histone H3]-lysine36 N-dimethyltransferase NSD2: nsd2 (120833314); [histone H3]-lysine4 N-dimethyltransferase / [histone H3]-lysine27 N-dimethyltransferase: nsd3 (120831193); [histone H3]-lysine4/36 N-trimethyltransferase SMYD: 120808033, smyd3 (120810389), smyd2a (120811879), smyd1b (120830715), 120832347; [histone H3]-lysine79 N-trimethyltransferase: dot1l (120823388); [histone H4]-lysine20 N-methyltransferase SETD8: kmt5ab (120831092), kmt5aa (120831743); [histone H3]-lysine27 N-trimethyltransferase EZH2: 120811509, 120811957; [histone H3]-lysine4 N-methyltransferase: setd7 (120817395); [histone H3]-lysine9 N-trimethyltransferase PRDM2: prdm2a (120829287), prdm2b (120834707); [histone H3]-lysine36 N-dimethyltransferase SETMAR: setmar (120835792); [histone H3]-lysine4 N-trimethyltransferase MLL4: kmt2bb (120811149), kmt2ba (120826849); [histone H3]-lysine36 N-dimethyltransferase NSD1: nsd1a (120817770), nsd1b (120822047); [histone H3]-lysine27 N-trimethyltransferase EZH1: ezh1 (120828335); [histone H3]-lysine9 N-trimethyltransferase SETDB2: setdb2 (120817503); calmodulin-lysine N-methyltransferase: camkmt (120820480); [histone H3]-lysine4 N-trimethyltransferase PRDM7/9: 120819790; [histone H3]-lysine9 N-methyltransferase: prdm16 (120829022).
Protein N6-methyl-L-lysine <=> Protein N6,N6-dimethyl-L-lysine. S-Adenosyl-L-methionine + Protein N6-methyl-L-lysine <=> S-Adenosyl-L-homocysteine + Protein N6,N6-dimethyl-L-lysine (R04866, EC 2.1.1.354, 2.1.1.355, 2.1.1.356, 2.1.1.357, 2.1.1.359, 2.1.1.360, 2.1.1.362, 2.1.1.370, 2.1.1.371, 2.1.1.60). Catalysed by [histone H3]-lysine4 N-trimethyltransferase ASH1L: ash1l; [histone H3]-lysine4 N-trimethyltransferase MLL1: kmt2a; [histone H3]-lysine4 N-trimethyltransferase MLL2: kmt2d; [histone H3]-lysine4 N-trimethyltransferase MLL3: 120812052, kmt2cb; [histone H3]-lysine4 N-trimethyltransferase MLL5: kmt2e; [histone H3]-lysine9 N-trimethyltransferase SUV39H: 120829224; [histone H3]-lysine9 N-trimethyltransferase EHMT: ehmt2, ehmt1a, ehmt1b; [histone H3]-lysine4 N-trimethyltransferase SETD1: setd1a, setd1ba; [histone H3]-lysine36 N-trimethyltransferase: setd2; [histone H3]-lysine36 N-dimethyltransferase NSD2: nsd2; [histone H3]-lysine4 N-dimethyltransferase / [histone H3]-lysine27 N-dimethyltransferase: nsd3; [histone H3]-lysine4/36 N-trimethyltransferase SMYD: 120808033, smyd3, smyd2a, smyd1b, 120832347; [histone H3]-lysine79 N-trimethyltransferase: dot1l; [histone H4]-N-methyl-L-lysine20 N-methyltransferase: kmt5b (120809098); [histone H3]-lysine27 N-trimethyltransferase EZH2: 120811509, 120811957; [histone H3]-lysine9 N-trimethyltransferase PRDM2: prdm2a, prdm2b; [histone H3]-lysine36 N-dimethyltransferase SETMAR: setmar; [histone H3]-lysine4 N-trimethyltransferase MLL4: kmt2bb, kmt2ba; [histone H3]-lysine36 N-dimethyltransferase NSD1: nsd1a, nsd1b; [histone H3]-lysine27 N-trimethyltransferase EZH1: ezh1; [histone H3]-lysine9 N-trimethyltransferase SETDB2: setdb2; calmodulin-lysine N-methyltransferase: camkmt; [histone H3]-lysine4 N-trimethyltransferase PRDM7/9: 120819790.
Protein N6,N6-dimethyl-L-lysine <=> Protein N6,N6,N6-trimethyl-L-lysine. S-Adenosyl-L-methionine + Protein N6,N6-dimethyl-L-lysine <=> S-Adenosyl-L-homocysteine + Protein N6,N6,N6-trimethyl-L-lysine (R04867, EC 2.1.1.354, 2.1.1.355, 2.1.1.356, 2.1.1.359, 2.1.1.360, 2.1.1.366, 2.1.1.60). Catalysed by [histone H3]-lysine4 N-trimethyltransferase ASH1L: ash1l; [histone H3]-lysine4 N-trimethyltransferase MLL1: kmt2a; [histone H3]-lysine4 N-trimethyltransferase MLL2: kmt2d; [histone H3]-lysine4 N-trimethyltransferase MLL3: 120812052, kmt2cb; [histone H3]-lysine4 N-trimethyltransferase MLL5: kmt2e; [histone H3]-lysine9 N-trimethyltransferase SUV39H: 120829224; [histone H3]-lysine9 N-trimethyltransferase EHMT: ehmt2, ehmt1a, ehmt1b; [histone H3]-N6,N6-dimethyl-lysine9 N-methyltransferase: setdb1b (120810231); [histone H3]-lysine4 N-trimethyltransferase SETD1: setd1a, setd1ba; [histone H3]-lysine36 N-trimethyltransferase: setd2; [histone H3]-lysine36 N-dimethyltransferase NSD2: nsd2; [histone H3]-lysine4 N-dimethyltransferase / [histone H3]-lysine27 N-dimethyltransferase: nsd3; [histone H3]-lysine4/36 N-trimethyltransferase SMYD: 120808033, smyd3, smyd2a, smyd1b, 120832347; [histone H3]-lysine79 N-trimethyltransferase: dot1l; [histone H3]-lysine27 N-trimethyltransferase EZH2: 120811509, 120811957; [histone H3]-lysine9 N-trimethyltransferase PRDM2: prdm2a, prdm2b; [histone H3]-lysine4 N-trimethyltransferase MLL4: kmt2bb, kmt2ba; [histone H3]-lysine36 N-dimethyltransferase NSD1: nsd1a, nsd1b; [histone H3]-lysine27 N-trimethyltransferase EZH1: ezh1; [histone H3]-lysine9 N-trimethyltransferase SETDB2: setdb2; calmodulin-lysine N-methyltransferase: camkmt; [histone H3]-lysine4 N-trimethyltransferase PRDM7/9: 120819790.
Glutaminyl-tRNA <=> L-Glutamyl-tRNA(Gln). Glutaminyl-tRNA + L-Glutamate + Orthophosphate + ADP <=> L-Glutamyl-tRNA(Gln) + L-Glutamine + ATP + H2O (R03905, EC 6.3.5.7). Catalysed by aspartyl-tRNA(Asn)/glutamyl-tRNA(Gln) amidotransferase subunit A: qrsl1 (120832688); aspartyl-tRNA(Asn)/glutamyl-tRNA(Gln) amidotransferase subunit B: gatb (120825119); aspartyl-tRNA(Asn)/glutamyl-tRNA(Gln) amidotransferase subunit C: gatc (120831319).
Chondroitin <=> Dermatan (R04104, EC 5.1.3.19). Catalysed by chondroitin-glucuronate 5-epimerase: dse (120808034), 120811870.
3-Hydroxyisovaleryl-CoA <=> 3-Methylcrotonyl-CoA. 3-Hydroxyisovaleryl-CoA <=> 3-Methylcrotonyl-CoA + H2O (R04137, EC 4.2.1.17). Catalysed by enoyl-CoA hydratase: echs1; enoyl-CoA hydratase / 3-hydroxyacyl-CoA dehydrogenase / 3,2-trans-enoyl-CoA isomerase: ehhadh; enoyl-CoA hydratase / long-chain 3-hydroxyacyl-CoA dehydrogenase: hadhab.
2-Acyl-1-alkyl-sn-glycero-3-phosphate <=> 1-Alkyl-2-acylglycerol. 2-Acyl-1-alkyl-sn-glycero-3-phosphate + H2O <=> 1-Alkyl-2-acylglycerol + Orthophosphate (R04162, EC 3.1.3.4). Catalysed by phospholipid phosphatase: plpp3, 120815689, plpp2b, 120824879, ppap2d, 120830862, plpp1a, plpp2a.
Globoside <=> alpha-D-Galactosyl-(1->4)-beta-D-galactosyl-(1->4)-beta-D-glucosyl-(1<->1)-ceramide. alpha-D-Galactosyl-(1->4)-beta-D-galactosyl-(1->4)-beta-D-glucosyl-(1<->1)-ceramide + N-Acetyl-D-galactosamine <=> Globoside + H2O (R04184, EC 3.2.1.52). Catalysed by hexosaminidase: hexa, hexb.
alpha-D-Galactosyl-(1->4)-beta-D-galactosyl-(1->4)-beta-D-glucosyl-(1<->1)-ceramide <=> Lactosylceramide. alpha-D-Galactosyl-(1->4)-beta-D-galactosyl-(1->4)-beta-D-glucosyl-(1<->1)-ceramide + H2O <=> D-Galactose + Lactosylceramide (R03618, EC 3.2.1.22). Catalysed by alpha-galactosidase: gla.
(2S,3S)-3-Hydroxy-2-methylbutanoyl-CoA <=> 2-Methylacetoacetyl-CoA. (2S,3S)-3-Hydroxy-2-methylbutanoyl-CoA + NAD+ <=> 2-Methylacetoacetyl-CoA + NADH + H+ (R04203, EC 1.1.1.178, 1.1.1.35). Catalysed by 3-hydroxyacyl-CoA dehydrogenase: hadh; enoyl-CoA hydratase / 3-hydroxyacyl-CoA dehydrogenase / 3,2-trans-enoyl-CoA isomerase: ehhadh; 3-hydroxyacyl-CoA dehydrogenase / 3-hydroxy-2-methylbutyryl-CoA dehydrogenase: hsd17b10 (120829460).
(2S,3S)-3-Hydroxy-2-methylbutanoyl-CoA <=> 2-Methylbut-2-enoyl-CoA. (2S,3S)-3-Hydroxy-2-methylbutanoyl-CoA <=> 2-Methylbut-2-enoyl-CoA + H2O (R04204, EC 4.2.1.17). Catalysed by enoyl-CoA hydratase: echs1; enoyl-CoA hydratase / 3-hydroxyacyl-CoA dehydrogenase / 3,2-trans-enoyl-CoA isomerase: ehhadh; enoyl-CoA hydratase / long-chain 3-hydroxyacyl-CoA dehydrogenase: hadhab.
2-Methylbut-2-enoyl-CoA <=> (S)-2-Methylbutanoyl-CoA. (S)-2-Methylbutanoyl-CoA + Acceptor <=> 2-Methylbut-2-enoyl-CoA + Reduced acceptor (R03172, EC 1.3.8.5, 1.3.8.7). Catalysed by acyl-CoA dehydrogenase: acadm; short-chain 2-methylacyl-CoA dehydrogenase: acadsb.
2-Aminoethylphosphonate <=> CMP-2-aminoethylphosphonate. CTP + 2-Aminoethylphosphonate <=> Diphosphate + CMP-2-aminoethylphosphonate (R04247, EC 2.7.7.14). Catalysed by ethanolamine-phosphate cytidylyltransferase: pcyt2, 120828512.
CMP-2-aminoethylphosphonate <=> Diacylglyceryl-2-aminoethylphosphonate. CMP-2-aminoethylphosphonate + 1,2-Diacyl-sn-glycerol <=> CMP + Diacylglyceryl-2-aminoethylphosphonate (R04920, EC 2.7.8.1). Catalysed by ethanolaminephosphotransferase: selenoi; choline/ethanolamine phosphotransferase: cept1b.
trans-3-Hydroxy-L-proline <=> 1-Pyrroline-2-carboxylate. trans-3-Hydroxy-L-proline <=> 1-Pyrroline-2-carboxylate + H2O (R04374, EC 4.2.1.77). Catalysed by trans-L-3-hydroxyproline dehydratase: 120808554.
1-(1-Alkenyl)-sn-glycero-3-phosphoethanolamine <=> O-1-Alk-1-enyl-2-acyl-sn-glycero-3-phosphoethanolamine. Acyl-CoA + 1-(1-Alkenyl)-sn-glycero-3-phosphoethanolamine <=> CoA + O-1-Alk-1-enyl-2-acyl-sn-glycero-3-phosphoethanolamine (R04413, EC 2.3.1.121). Catalysed by lysophospholipid acyltransferase: lpcat4.
O-1-Alk-1-enyl-2-acyl-sn-glycero-3-phosphoethanolamine <=> 1-Alkyl-2-acylglycerophosphoethanolamine. 1-Alkyl-2-acylglycerophosphoethanolamine + 2 Ferrocytochrome b5 + Oxygen + 2 H+ <=> O-1-Alk-1-enyl-2-acyl-sn-glycero-3-phosphoethanolamine + 2 Ferricytochrome b5 + 2 H2O (R04571, EC 1.14.19.77). Catalysed by plasmanylethanolamine desaturase: peds1 (120828834).
O-1-Alk-1-enyl-2-acyl-sn-glycero-3-phosphoethanolamine <=> 1-Alkenyl-2-acylglycerol. O-1-Alk-1-enyl-2-acyl-sn-glycero-3-phosphoethanolamine + CMP <=> 1-Alkenyl-2-acylglycerol + CDP-ethanolamine (R07384, EC 2.7.8.1). Catalysed by ethanolaminephosphotransferase: selenoi; choline/ethanolamine phosphotransferase: cept1b.
O-1-Alk-1-enyl-2-acyl-sn-glycero-3-phosphoethanolamine <=> 2-Acyl-1-(1-alkenyl)-sn-glycero-3-phosphate. O-1-Alk-1-enyl-2-acyl-sn-glycero-3-phosphoethanolamine + H2O <=> 2-Acyl-1-(1-alkenyl)-sn-glycero-3-phosphate + Ethanolamine (R07385, EC 3.1.4.4). Catalysed by phospholipase D1/2: 120812048, pld2, pld1a; phospholipase D3/4: pld7, pld3, 120832553.
Phosphatidylinositol-3,4,5-trisphosphate <=> 1-Phosphatidyl-D-myo-inositol 4,5-bisphosphate. Phosphatidylinositol-3,4,5-trisphosphate + H2O <=> 1-Phosphatidyl-D-myo-inositol 4,5-bisphosphate + Orthophosphate (R04513, EC 3.1.3.67). Catalysed by phosphatidylinositol-3,4,5-trisphosphate 3-phosphatase and dual-specificity protein phosphatase PTEN: ptenb, 120820607.
Phosphatidylinositol-3,4,5-trisphosphate <=> 1-Phosphatidyl-D-myo-inositol 4,5-bisphosphate. ATP + 1-Phosphatidyl-D-myo-inositol 4,5-bisphosphate <=> ADP + Phosphatidylinositol-3,4,5-trisphosphate (R04545, EC 2.7.1.153). Catalysed by phosphatidylinositol-4,5-bisphosphate 3-kinase catalytic subunit alpha/beta/delta: 120815991, pik3cb (120820925), zgc:158659 (120822125), 120823571, pik3cd (120829803); phosphatidylinositol-4,5-bisphosphate 3-kinase catalytic subunit gamma: pik3cg (120817655), si:rp71-17i16.5 (120829781).
D-Galactosyl-N-acetyl-D-galactosaminyl-(N-acetylneuraminyl)-D-galactosyl-D-glucosylceramide <=> N-Acetyl-D-galactosaminyl-(N-acetylneuraminyl)-D-galactosyl-D-glucosylceramide. D-Galactosyl-N-acetyl-D-galactosaminyl-(N-acetylneuraminyl)-D-galactosyl-D-glucosylceramide + H2O <=> N-Acetyl-D-galactosaminyl-(N-acetylneuraminyl)-D-galactosyl-D-glucosylceramide + D-Galactose (R04633, EC 3.2.1.23). Catalysed by beta-galactosidase: glb1.
N-Acetyl-D-galactosaminyl-(N-acetylneuraminyl)-D-galactosyl-D-glucosylceramide <=> GM3. N-Acetyl-D-galactosaminyl-(N-acetylneuraminyl)-D-galactosyl-D-glucosylceramide + H2O <=> GM3 + N-Acetyl-D-galactosamine (R04586, EC 3.2.1.52). Catalysed by hexosaminidase: hexa, hexb.
GM3 <=> Lactosylceramide. Lactosylceramide + N-Acetylneuraminate <=> GM3 + H2O (R03491, EC 3.2.1.18). Catalysed by sialidase-1: neu1; sialidase-2/3/4: 120821844, neu4.
17alpha,21-Dihydroxy-5beta-pregnane-3,11,20-trione <=> Cortisone. 17alpha,21-Dihydroxy-5beta-pregnane-3,11,20-trione + NADP+ <=> Cortisone + NADPH + H+ (R02893, EC 1.3.1.3). Catalysed by 3-oxo-5-beta-steroid 4-dehydrogenase: 120809633, 120817231.
Dihydrocortisol <=> Cortisol. Dihydrocortisol + NADP+ <=> Cortisol + NADPH + H+ (R02841, EC 1.3.1.3). Catalysed by 3-oxo-5-beta-steroid 4-dehydrogenase: 120809633, 120817231.
21-Deoxycortisol <=> 11beta-Hydroxyprogesterone. 21-Deoxycortisol + [Oxidized NADPH---hemoprotein reductase] + H2O <=> 11beta-Hydroxyprogesterone + [Reduced NADPH---hemoprotein reductase] + Oxygen (R04852, EC 1.14.14.19). Catalysed by steroid 17alpha-monooxygenase / 17alpha-hydroxyprogesterone deacetylase: cyp17a2, cyp17a1.
5-Hydroxyindoleacetaldehyde <=> 5-Hydroxyindoleacetate. 5-Hydroxyindoleacetaldehyde + NAD+ + H2O <=> 5-Hydroxyindoleacetate + H+ + NADH (R04903, EC 1.2.1.3). Catalysed by aldehyde dehydrogenase (NAD+): 120810182, aldh3a2b, 120825857, 120826102, aldh16a1; aldehyde dehydrogenase family 9 member A1: aldh9a1b, 120823514, 120823517; aldehyde dehydrogenase family 7 member A1: aldh7a1.
5-Hydroxyindoleacetaldehyde <=> 5-Hydroxyindoleacetate. 5-Hydroxyindoleacetaldehyde + Oxygen + H2O <=> 5-Hydroxyindoleacetate + Hydrogen peroxide (R04904, EC 1.2.3.1). Catalysed by aldehyde oxidase: aox6.
5-Hydroxykynurenamine <=> 4,6-Dihydroxyquinoline. 5-Hydroxykynurenamine + H2O + Oxygen <=> 4,6-Dihydroxyquinoline + Ammonia + Hydrogen peroxide + H2O (R04908, EC 1.4.3.4). Catalysed by monoamine oxidase: si:ch211-127i16.2, mao.
5-Hydroxykynurenamine <=> 5-Hydroxykynurenine. 5-Hydroxykynurenamine + CO2 <=> 5-Hydroxykynurenine (R04909, EC 4.1.1.28). Catalysed by aromatic-L-amino-acid/L-tryptophan decarboxylase: ddc.
Se-Methyl-L-selenocysteine <=> Methaneselenol. Se-Methyl-L-selenocysteine + H2O <=> Pyruvate + Ammonia + Methaneselenol (R09366, EC 4.4.1.1, 4.4.1.13). Catalysed by kynurenine---oxoglutarate transaminase / cysteine-S-conjugate beta-lyase / glutamine---phenylpyruvate transaminase: 120823744, kyat1; cystathionine gamma-lyase: 120824201.
L-Selenocystathionine <=> Selenohomocysteine. L-Selenocystathionine + H2O <=> Selenohomocysteine + Ammonia + Pyruvate (R04941, EC 4.4.1.13). Catalysed by kynurenine---oxoglutarate transaminase / cysteine-S-conjugate beta-lyase / glutamine---phenylpyruvate transaminase: 120823744, kyat1.
Selenohomocysteine <=> L-Selenomethionine. Selenohomocysteine + 5-Methyltetrahydropteroyltri-L-glutamate <=> L-Selenomethionine + Tetrahydropteroyltri-L-glutamate (R09365, EC 2.1.1.13). Catalysed by 5-methyltetrahydrofolate--homocysteine methyltransferase: mtr.
L-Selenomethionine <=> Methaneselenol. L-Selenomethionine + H2O <=> Methaneselenol + Ammonia + 2-Oxobutanoate (R04770, EC 4.4.1.1). Catalysed by cystathionine gamma-lyase: 120824201.
L-Selenomethionine <=> Selenomethionyl-tRNA(Met). ATP + L-Selenomethionine + tRNA(Met) <=> AMP + Diphosphate + Selenomethionyl-tRNA(Met) (R04773, EC 6.1.1.10). Catalysed by methionyl-tRNA synthetase: mars2 (120818208), mars1 (120834579).
D-Urobilinogen <=> Bilirubin beta-diglucuronide. Bilirubin beta-diglucuronide + 2 H2O + 3 Reduced acceptor <=> D-Urobilinogen + 2 D-Glucuronate + 3 Acceptor (R04979, EC 3.2.1.31). Catalysed by beta-glucuronidase: gusb.
GA1 <=> GA2. GA1 + H2O <=> GA2 + D-Galactose (R05112, EC 3.2.1.23). Catalysed by beta-galactosidase: glb1.
GA2 <=> Lactosylceramide. GA2 + H2O <=> Lactosylceramide + N-Acetyl-D-galactosamine (R03492, EC 3.2.1.52). Catalysed by hexosaminidase: hexa, hexb.
trans-3-Chloroacrylic acid <=> trans-3-Chloroallyl aldehyde. trans-3-Chloroallyl aldehyde + H2O <=> trans-3-Chloroacrylic acid + 2 H+ (R05237, EC 1.2.1.3). Catalysed by aldehyde dehydrogenase (NAD+): 120810182, aldh3a2b, 120825857, 120826102, aldh16a1.
trans-3-Chloroallyl aldehyde <=> trans-3-Chloro-2-propene-1-ol. trans-3-Chloro-2-propene-1-ol + NAD+ <=> trans-3-Chloroallyl aldehyde + NADH + H+ (R05233, EC 1.1.1.1). Catalysed by S-(hydroxymethyl)glutathione dehydrogenase / alcohol dehydrogenase: 120817577, 120817579, 120832942, 120832944.
cis-3-Chloroacrylic acid <=> cis-3-Chloroallyl aldehyde. cis-3-Chloroallyl aldehyde + H2O <=> cis-3-Chloroacrylic acid + 2 H+ (R05238, EC 1.2.1.3). Catalysed by aldehyde dehydrogenase (NAD+): 120810182, aldh3a2b, 120825857, 120826102, aldh16a1.
cis-3-Chloroallyl aldehyde <=> cis-3-Chloro-2-propene-1-ol. cis-3-Chloro-2-propene-1-ol + NAD+ <=> cis-3-Chloroallyl aldehyde + NADH + H+ (R05234, EC 1.1.1.1). Catalysed by S-(hydroxymethyl)glutathione dehydrogenase / alcohol dehydrogenase: 120817577, 120817579, 120832942, 120832944.
Chloroacetic acid <=> Chloroacetaldehyde. Chloroacetaldehyde + NAD+ + H2O <=> Chloroacetic acid + NADH + H+ (R05286, EC 1.2.1.3). Catalysed by aldehyde dehydrogenase (NAD+): 120810182, aldh3a2b, 120825857, 120826102, aldh16a1.
cis-2-Chloro-4-carboxymethylenebut-2-en-1,4-olide <=> 2-Chloromaleylacetate. cis-2-Chloro-4-carboxymethylenebut-2-en-1,4-olide + H2O <=> 2-Chloromaleylacetate (R05511, EC 3.1.1.45). Catalysed by carboxymethylenebutenolidase: cmbl.
Reduced riboflavin <=> Riboflavin. Reduced riboflavin + NADP+ <=> Riboflavin + NADPH + H+ (R05707, EC 1.5.1.30). Catalysed by biliverdin reductase / flavin reductase: blvrb.
1-Phosphatidyl-1D-myo-inositol 3,5-bisphosphate <=> 1-Phosphatidyl-1D-myo-inositol 3-phosphate. ATP + 1-Phosphatidyl-1D-myo-inositol 3-phosphate <=> ADP + 1-Phosphatidyl-1D-myo-inositol 3,5-bisphosphate (R05802, EC 2.7.1.150). Catalysed by 1-phosphatidylinositol-3-phosphate 5-kinase: pikfyve (120833674).
Sialyl-Tn antigen <=> Tn antigen. CMP-N-acetylneuraminate + Tn antigen <=> CMP + Sialyl-Tn antigen (R05911, EC 2.4.3.3). Catalysed by alpha-N-acetylgalactosaminide alpha-2,6-sialyltransferase (sialyltransferase 7A): 120819337, 120819338, 120819339.
GT1aalpha <=> GD1a. CMP-N-acetylneuraminate + GD1a <=> CMP + GT1aalpha (R05945). Catalysed by N-acetylgalactosaminide alpha-2,6-sialyltransferase (sialyltransferase 7F): st6galnac6 (120831555).
GQ1balpha <=> GT1b. CMP-N-acetylneuraminate + GT1b <=> CMP + GQ1balpha (R05951). Catalysed by N-acetylgalactosaminide alpha-2,6-sialyltransferase (sialyltransferase 7F): st6galnac6.
GD1a <=> GM1b. CMP-N-acetylneuraminate + GM1b <=> CMP + GD1a (R05959, EC 2.4.3.7). Catalysed by N-acetylgalactosaminide alpha-2,6-sialyltransferase (sialyltransferase 7C): st6galnac3; N-acetylgalactosaminide alpha-2,6-sialyltransferase (sialyltransferase 7D): st6galnac4; N-acetylgalactosaminide alpha-2,6-sialyltransferase (sialyltransferase 7E): st6galnac5a (120816596), st6galnac5b (120824443); N-acetylgalactosaminide alpha-2,6-sialyltransferase (sialyltransferase 7F): st6galnac6.
Forssman antigen <=> Globoside. UDP-N-acetyl-D-galactosamine + Globoside <=> UDP + Forssman antigen (R05965, EC 2.4.1.88). Catalysed by globoside alpha-N-acetylgalactosaminyltransferase: 120813179, 120828061, 120835006, 120835856.
Forssman antigen <=> Globoside. H2O + Forssman antigen <=> N-Acetyl-D-galactosamine + Globoside (R05966, EC 3.2.1.49). Catalysed by alpha-N-acetylgalactosaminidase: 120808355, 120810359.
Sialyl-3-paragloboside <=> IV3NeuAc,III3Fuc-nLc4Cer. GDP-L-fucose + Sialyl-3-paragloboside <=> GDP + IV3NeuAc,III3Fuc-nLc4Cer (R06075, EC 2.4.1.-). Catalysed by galactoside alpha-1,3-fucosyltransferase 4: 120827853; galactoside alpha-1,3-fucosyltransferase 7: fut7 (120832206).
L-Allothreonine <=> Glycine. L-Allothreonine <=> Glycine + Acetaldehyde (R06171, EC 4.1.2.48). Catalysed by threonine aldolase: 120819528, 120819529.
20-HETE <=> Arachidonate. Arachidonate + [Reduced NADPH---hemoprotein reductase] + Oxygen <=> 20-HETE + [Oxidized NADPH---hemoprotein reductase] + H2O (R07041, EC 1.14.14.80). Catalysed by long-chain fatty acid omega-monooxygenase: 120825742.
